Degradation of flavonoids - Mycobacterium sp. VKM Ac-1817D
KEGG pathway myv00946
Organism: Mycobacterium sp. VKM Ac-1817D (Prokaryotes > Bacteria > Actinomycetota > Mycobacterium)
Derived from the reference map by orthology, which does not show that the pathway is active here.
Class: Metabolism > Biosynthesis of other secondary metabolites

Reactions:
  Daidzin => Daidzein. Daidzin + H2O <=> Daidzein + beta-D-Glucose (R13051, EC 3.2.1.21). Catalysed by beta-glucosidase: G155_12020; beta-glucosidase: G155_30155.
  Genistin => Genistein. Genistin + H2O <=> Genistein + beta-D-Glucose (R13052, EC 3.2.1.21). Catalysed by beta-glucosidase: G155_12020; beta-glucosidase: G155_30155.
  Isoquercitrin => Quercetin. Isoquercitrin + H2O <=> Quercetin + beta-D-Glucose (R13065, EC 3.2.1.21). Catalysed by beta-glucosidase: G155_12020; beta-glucosidase: G155_30155.
  Naringenin 7-O-beta-D-glucoside => Naringenin. Naringenin 7-O-beta-D-glucoside + H2O <=> Naringenin + beta-D-Glucose (R13081, EC 3.2.1.21). Catalysed by beta-glucosidase: G155_12020; beta-glucosidase: G155_30155.
